One subsystem of modelKMX_PH20 (edkerk/pcSecYeastSpecies), a genome-scale metabolic model of an organism or community that the file does not name: 21473 reactions and 269 genes (part 37 of 102).
The model file names no subsystems; reactions are grouped by the subsystem or pathway that their identifiers have in BiGG, VMH, KEGG or MetaCyc, so a group may be only a fragment of its pathway.

- H2O[endoplasmic reticulum] + KLMA_70049_M9 [endoplasmic reticulum] -> D-mannose [endoplasmic reticulum] + KLMA_70049_M8 [endoplasmic reticulum]. KLMA_70049_ERNG_FLIV_NG_Mns1p_complex ER demanosylation I, no gene assigned.
- H2O[endoplasmic reticulum] + GTP [endoplasmic reticulum] + KLMA_70049_M8 [endoplasmic reticulum] -> H+[endoplasmic reticulum] + GDP [endoplasmic reticulum] + phosphate [endoplasmic reticulum] + KLMA_70049_M8_COP_coated [endoplasmic reticulum]. KLMA_70049_M8_COPII_TransM_ERGL1B_sec_Sec12p_Sar1p_Sec23p_Sec24p_Bet1p_Bos1p_complex Pre budding complex forming for soluble proteins, no gene assigned.
- KLMA_70049_M8_COP_coated [endoplasmic reticulum] -> KLMA 70049 M8 COP coated [cytoplasm]. KLMA_70049_M8_COPII_common_ERGLA_Sec12p_Sar1p_Sec23p_Sec24p_Erv29p COPII formation, no gene assigned.
- H2O [cytoplasm] + GTP [cytoplasm] + KLMA 70049 M8 COP coated [cytoplasm] -> H+ [cytoplasm] + phosphate [cytoplasm] + GDP [cytoplasm] + KLMA 70049 M8[Golgi] [Golgi]. KLMA_70049_M8_COPII_common_ERGLA_Ypt1p_Uso1p_bug1p_Bet3p_Bet5p_Trs20p_Trs23p_Trs31p_Trs33p COPII fusion, no gene assigned.
- 5 H2O[endoplasmic reticulum] + 5 ATP [endoplasmic reticulum] + KLMA_70049_M9 [endoplasmic reticulum] -> 5 H+[endoplasmic reticulum] + 5 phosphate [endoplasmic reticulum] + 5 ADP [endoplasmic reticulum] + KLMA_70049_M9_misf [endoplasmic reticulum]. KLMA 70049 M9 ERAD misfold sec Kar2p complex, no gene assigned.
- H2O[endoplasmic reticulum] + KLMA_70049_M9_misf_G1 [endoplasmic reticulum] -> D-mannose [endoplasmic reticulum] + KLMA_70049_M9_misf_G2 [endoplasmic reticulum]. KLMA_70049_M9_ER demanosylation_s_ERAD3A_sec_Mns1p_complex, no gene assigned.
- H2O[endoplasmic reticulum] + KLMA_70049_M9_misf_G2 [endoplasmic reticulum] -> D-mannose [endoplasmic reticulum] + KLMA_70049_M9_misf_G3 [endoplasmic reticulum]. KLMA_70049_M9_ERNG_FL_NG_Htm1p_Pdi1P complex ER demanosylation, no gene assigned.
- 50 H2O[endoplasmic reticulum] + 50 ATP [endoplasmic reticulum] + KLMA_70049_M9_misf2 [endoplasmic reticulum] -> 50 H+[endoplasmic reticulum] + 50 phosphate [endoplasmic reticulum] + 50 ADP [endoplasmic reticulum] + KLMA_70049_M9_misfolding_acc [endoplasmic reticulum]. KLMA 70049 M9 cycle accumulation sec acc kar2p complex, no gene assigned.
- 5 H2O[endoplasmic reticulum] + 5 ATP [endoplasmic reticulum] + KLMA_70091 [endoplasmic reticulum] -> 5 H+[endoplasmic reticulum] + 5 phosphate [endoplasmic reticulum] + 5 ADP [endoplasmic reticulum] + KLMA_70091_misf [endoplasmic reticulum]. KLMA 70091 ERAD misfold sec Kar2p complex, no gene assigned.
- 50 H2O[endoplasmic reticulum] + 50 ATP [endoplasmic reticulum] + KLMA_70091_misf2 [endoplasmic reticulum] -> 50 H+[endoplasmic reticulum] + 50 phosphate [endoplasmic reticulum] + 50 ADP [endoplasmic reticulum] + KLMA_70091_misfolding_acc [endoplasmic reticulum]. KLMA 70091 cycle accumulation sec acc kar2p complex, no gene assigned.
- H2O[endoplasmic reticulum] + GTP [endoplasmic reticulum] + KLMA_70091 [endoplasmic reticulum] -> H+[endoplasmic reticulum] + GDP [endoplasmic reticulum] + phosphate [endoplasmic reticulum] + KLMA_70091_COP_coated [endoplasmic reticulum]. KLMA_70091_COPII_TransM_ERGL1B_sec_Sec12p_Sar1p_Sec23p_Sec24p_Bet1p_Bos1p_complex Pre budding complex forming for soluble proteins, no gene assigned.
- KLMA_70091_COP_coated [endoplasmic reticulum] -> KLMA 70091 COP coated [cytoplasm]. KLMA_70091_COPII_common_ERGLA_Sec12p_Sar1p_Sec23p_Sec24p_Erv29p COPII formation, no gene assigned.
- H2O [cytoplasm] + GTP [cytoplasm] + KLMA 70091 COP coated [cytoplasm] -> H+ [cytoplasm] + phosphate [cytoplasm] + GDP [cytoplasm] + KLMA_70091[Golgi] [Golgi]. KLMA_70091_COPII_common_ERGLA_Ypt1p_Uso1p_bug1p_Bet3p_Bet5p_Trs20p_Trs23p_Trs31p_Trs33p COPII fusion, no gene assigned.
- 7 H2O[endoplasmic reticulum] + 7 ATP [endoplasmic reticulum] + KLMA_70106 [endoplasmic reticulum] -> 7 H+[endoplasmic reticulum] + 7 phosphate [endoplasmic reticulum] + 7 ADP [endoplasmic reticulum] + KLMA_70106_misf [endoplasmic reticulum]. KLMA 70106 ERAD misfold sec Kar2p complex, no gene assigned.
- 70 H2O[endoplasmic reticulum] + 70 ATP [endoplasmic reticulum] + KLMA_70106_misf2 [endoplasmic reticulum] -> 70 H+[endoplasmic reticulum] + 70 phosphate [endoplasmic reticulum] + 70 ADP [endoplasmic reticulum] + KLMA_70106_misfolding_acc [endoplasmic reticulum]. KLMA 70106 cycle accumulation sec acc kar2p complex, no gene assigned.
- H2O[endoplasmic reticulum] + GTP [endoplasmic reticulum] + KLMA_70106 [endoplasmic reticulum] -> H+[endoplasmic reticulum] + GDP [endoplasmic reticulum] + phosphate [endoplasmic reticulum] + KLMA_70106_COP_coated [endoplasmic reticulum]. KLMA_70106_s_COPII_normal_ERGL1A_sec_Sec12p_Sar1p_Sec23p_Sec24p_Erv29p_Bet1p_Bos1p_complex Pre budding complex forming for soluble proteins, no gene assigned.
- KLMA_70106_COP_coated [endoplasmic reticulum] -> KLMA 70106 COP coated [cytoplasm]. KLMA_70106_COPII_common_ERGLA_Sec12p_Sar1p_Sec23p_Sec24p_Erv29p COPII formation, no gene assigned.
- H2O [cytoplasm] + GTP [cytoplasm] + KLMA 70106 COP coated [cytoplasm] -> H+ [cytoplasm] + phosphate [cytoplasm] + GDP [cytoplasm] + KLMA_70106[Golgi] [Golgi]. KLMA_70106_COPII_common_ERGLA_Ypt1p_Uso1p_bug1p_Bet3p_Bet5p_Trs20p_Trs23p_Trs31p_Trs33p COPII fusion, no gene assigned.
- 5 H2O[endoplasmic reticulum] + 5 ATP [endoplasmic reticulum] + KLMA_70117 [endoplasmic reticulum] -> 5 H+[endoplasmic reticulum] + 5 phosphate [endoplasmic reticulum] + 5 ADP [endoplasmic reticulum] + KLMA_70117_Kar2ATPcplx [endoplasmic reticulum]. KLMA_70117_DSB_PDI_BIP_NEFS_complex Formation of folding complex with Kar2ATP and disulfide bond formation, no gene assigned.
- GDP-alpha-D-mannose [cytoplasm] <-> GDP-alpha-D-mannose[Golgi] [Golgi]. GDP-alpha-D-mannose transport, no gene assigned.
- ADP [cytoplasm] <-> ADP [endoplasmic reticulum]. GTP transporting[c] [er], no gene assigned.
- KLMA 30105 folding [mitochondrion] -> r 0001 1 complex [cytoplasm]. r_0001_1_complex_formation, no gene assigned.
- KLMA 30148 folding [mitochondrion] -> r 0001 2 complex [cytoplasm]. r_0001_2_complex_formation, no gene assigned.
- KLMA 20278 folding [mitochondrion] + KLMA 20172 folding [mitochondrion] -> r 0002 complex [cytoplasm]. r_0002_complex_formation, no gene assigned.
- KLMA 20673 folding [nucleus] -> r 0007 1 complex [cytoplasm]. r_0007_1_complex_formation, no gene assigned.
- KLMA 50012 folding [mitochondrion] -> r 0007 2 complex [cytoplasm]. r_0007_2_complex_formation, no gene assigned.
- KLMA 40404 folding [mitochondrion] -> r 0007 3 complex [cytoplasm]. r_0007_3_complex_formation, no gene assigned.
- KLMA 20673 folding [nucleus] -> r 0008 1 complex [cytoplasm]. r_0008_1_complex_formation, no gene assigned.
- KLMA 50012 folding [mitochondrion] -> r 0008 2 complex [cytoplasm]. r_0008_2_complex_formation, no gene assigned.
- KLMA 40404 folding [mitochondrion] -> r 0008 3 complex [cytoplasm]. r_0008_3_complex_formation, no gene assigned.
- KLMA 20673 folding [nucleus] -> r 0009 1 complex [cytoplasm]. r_0009_1_complex_formation, no gene assigned.
- KLMA 50012 folding [mitochondrion] -> r 0009 2 complex [cytoplasm]. r_0009_2_complex_formation, no gene assigned.
- KLMA 40404 folding [mitochondrion] -> r 0009 3 complex [cytoplasm]. r_0009_3_complex_formation, no gene assigned.
- KLMA 20673 folding [nucleus] -> r 0010 1 complex [cytoplasm]. r_0010_1_complex_formation, no gene assigned.
- KLMA 50012 folding [mitochondrion] -> r 0010 2 complex [cytoplasm]. r_0010_2_complex_formation, no gene assigned.
- KLMA 40404 folding [mitochondrion] -> r 0010 3 complex [cytoplasm]. r_0010_3_complex_formation, no gene assigned.
- KLMA 20158 folding [mitochondrion] -> r 0011 4 complex [cytoplasm]. r_0011_4_complex_formation, no gene assigned.
- KLMA 20158 folding [mitochondrion] -> r 0012 4 complex [cytoplasm]. r_0012_4_complex_formation, no gene assigned.
- KLMA 20158 folding [mitochondrion] -> r 0013 4 complex [cytoplasm]. r_0013_4_complex_formation, no gene assigned.
- KLMA 20005 folding [mitochondrion] -> r 0013 5 complex [cytoplasm]. r_0013_5_complex_formation, no gene assigned.
- KLMA 40624 folding [mitochondrion] -> r 0013 7 complex [cytoplasm]. r_0013_7_complex_formation, no gene assigned.
- KLMA 20158 folding [mitochondrion] -> r 0014 4 complex [cytoplasm]. r_0014_4_complex_formation, no gene assigned.
- KLMA 20005 folding [mitochondrion] -> r 0014 5 complex [cytoplasm]. r_0014_5_complex_formation, no gene assigned.
- KLMA 40624 folding [mitochondrion] -> r 0014 7 complex [cytoplasm]. r_0014_7_complex_formation, no gene assigned.
- KLMA 60529 folding [mitochondrion] -> r 0028 fwd complex [cytoplasm]. r_0028_fwd_complex_formation, no gene assigned.
- KLMA 60529 folding [mitochondrion] -> r 0028 rvs complex [cytoplasm]. r_0028_rvs_complex_formation, no gene assigned.
- KLMA 20278 folding [mitochondrion] + KLMA 20172 folding [mitochondrion] -> r 0031 complex [cytoplasm]. r_0031_complex_formation, no gene assigned.
- KLMA 40470 folding [mitochondrion] -> r 0035 1 complex [cytoplasm]. r_0035_1_complex_formation, no gene assigned.
- KLMA 40470 folding [mitochondrion] -> r 0036 1 complex [cytoplasm]. r_0036_1_complex_formation, no gene assigned.
- KLMA 60167 folding [mitochondrion] -> r 0037 1 fwd complex [cytoplasm]. r_0037_1_fwd_complex_formation, no gene assigned.
- KLMA 60167 folding [mitochondrion] -> r 0037 1 rvs complex [cytoplasm]. r_0037_1_rvs_complex_formation, no gene assigned.
- KLMA 60167 folding [mitochondrion] -> r 0038 1 fwd complex [cytoplasm]. r_0038_1_fwd_complex_formation, no gene assigned.
- KLMA 60167 folding [mitochondrion] -> r 0038 1 rvs complex [cytoplasm]. r_0038_1_rvs_complex_formation, no gene assigned.
- KLMA 20105 folding [mitochondrion] -> r 0040 1 complex [cytoplasm]. r_0040_1_complex_formation, no gene assigned.
- KLMA 70444 folding [mitochondrion] -> r 0040 2 complex [cytoplasm]. r_0040_2_complex_formation, no gene assigned.
- KLMA 20105 folding [mitochondrion] -> r 0041 1 complex [cytoplasm]. r_0041_1_complex_formation, no gene assigned.
- KLMA 70444 folding [mitochondrion] -> r 0041 2 complex [cytoplasm]. r_0041_2_complex_formation, no gene assigned.
- KLMA 10336 folding [mitochondrion] + KLMA 20568 folding [mitochondrion] -> r 0042 complex [cytoplasm]. r_0042_complex_formation, no gene assigned.
- KLMA 10336 folding [mitochondrion] + KLMA 20568 folding [mitochondrion] -> r 0043 complex [cytoplasm]. r_0043_complex_formation, no gene assigned.
- KLMA 60541 folding [mitochondrion] -> r 0044 complex [cytoplasm]. r_0044_complex_formation, no gene assigned.
- KLMA 80139 folding [mitochondrion] -> r 0045 1 complex [cytoplasm]. r_0045_1_complex_formation, no gene assigned.
- KLMA 20575 folding [mitochondrion] -> r 0045 2 complex [cytoplasm]. r_0045_2_complex_formation, no gene assigned.
- KLMA 10336 folding [mitochondrion] + KLMA 20568 folding [mitochondrion] -> r 0046 fwd complex [cytoplasm]. r_0046_fwd_complex_formation, no gene assigned.
- KLMA 10336 folding [mitochondrion] + KLMA 20568 folding [mitochondrion] -> r 0046 rvs complex [cytoplasm]. r_0046_rvs_complex_formation, no gene assigned.
- KLMA 80028 folding [mitochondrion] -> r 0047 fwd complex [cytoplasm]. r_0047_fwd_complex_formation, no gene assigned.
- KLMA 80028 folding [mitochondrion] -> r 0047 rvs complex [cytoplasm]. r_0047_rvs_complex_formation, no gene assigned.
- KLMA 10153 folding [mitochondrion] -> r 0048 1 fwd complex [cytoplasm]. r_0048_1_fwd_complex_formation, no gene assigned.
- KLMA 10153 folding [mitochondrion] -> r 0048 1 rvs complex [cytoplasm]. r_0048_1_rvs_complex_formation, no gene assigned.
- KLMA 30312 folding [mitochondrion] -> r 0048 2 fwd complex [cytoplasm]. r_0048_2_fwd_complex_formation, no gene assigned.
- KLMA 30312 folding [mitochondrion] -> r 0048 2 rvs complex [cytoplasm]. r_0048_2_rvs_complex_formation, no gene assigned.
- KLMA 40470 folding [mitochondrion] -> r 0049 1 complex [cytoplasm]. r_0049_1_complex_formation, no gene assigned.
- KLMA 40470 folding [mitochondrion] -> r 0050 1 complex [cytoplasm]. r_0050_1_complex_formation, no gene assigned.
- KLMA 10153 folding [mitochondrion] -> r 0051 1 fwd complex [cytoplasm]. r_0051_1_fwd_complex_formation, no gene assigned.
- KLMA 10153 folding [mitochondrion] -> r 0051 1 rvs complex [cytoplasm]. r_0051_1_rvs_complex_formation, no gene assigned.
- KLMA 30312 folding [mitochondrion] -> r 0051 2 fwd complex [cytoplasm]. r_0051_2_fwd_complex_formation, no gene assigned.
- KLMA 30312 folding [mitochondrion] -> r 0051 2 rvs complex [cytoplasm]. r_0051_2_rvs_complex_formation, no gene assigned.
- KLMA 50493 folding [mitochondrion] -> r 0054 complex [cytoplasm]. r_0054_complex_formation, no gene assigned.
- KLMA 60541 folding [mitochondrion] -> r 0055 complex [cytoplasm]. r_0055_complex_formation, no gene assigned.
- KLMA 80221 folding [mitochondrion] -> r 0059 fwd complex [cytoplasm]. r_0059_fwd_complex_formation, no gene assigned.
- KLMA 80221 folding [mitochondrion] -> r 0059 rvs complex [cytoplasm]. r_0059_rvs_complex_formation, no gene assigned.
- KLMA 20673 folding [nucleus] -> r 0070 1 fwd complex [cytoplasm]. r_0070_1_fwd_complex_formation, no gene assigned.
- KLMA 20673 folding [nucleus] -> r 0070 1 rvs complex [cytoplasm]. r_0070_1_rvs_complex_formation, no gene assigned.
- KLMA 50012 folding [mitochondrion] -> r 0070 2 fwd complex [cytoplasm]. r_0070_2_fwd_complex_formation, no gene assigned.
- KLMA 50012 folding [mitochondrion] -> r 0070 2 rvs complex [cytoplasm]. r_0070_2_rvs_complex_formation, no gene assigned.
- KLMA 40404 folding [mitochondrion] -> r 0070 3 fwd complex [cytoplasm]. r_0070_3_fwd_complex_formation, no gene assigned.
- KLMA 40404 folding [mitochondrion] -> r 0070 3 rvs complex [cytoplasm]. r_0070_3_rvs_complex_formation, no gene assigned.
- KLMA_10707_folding [endoplasmic reticulum] -> r 0090 1 fwd complex [cytoplasm]. r_0090_1_fwd_complex_formation, no gene assigned.
- KLMA_10707_folding [endoplasmic reticulum] -> r 0090 1 rvs complex [cytoplasm]. r_0090_1_rvs_complex_formation, no gene assigned.
- KLMA_80049_folding [endoplasmic reticulum] -> r 0090 2 fwd complex [cytoplasm]. r_0090_2_fwd_complex_formation, no gene assigned.
- KLMA_80049_folding [endoplasmic reticulum] -> r 0090 2 rvs complex [cytoplasm]. r_0090_2_rvs_complex_formation, no gene assigned.
- KLMA_70261_folding [mitochondrial membrane] -> r 0099 fwd complex [cytoplasm]. r_0099_fwd_complex_formation, no gene assigned.
- KLMA_70261_folding [mitochondrial membrane] -> r 0099 rvs complex [cytoplasm]. r_0099_rvs_complex_formation, no gene assigned.
- KLMA_70261_folding [mitochondrial membrane] -> r 0100 fwd complex [cytoplasm]. r_0100_fwd_complex_formation, no gene assigned.
- KLMA_70261_folding [mitochondrial membrane] -> r 0100 rvs complex [cytoplasm]. r_0100_rvs_complex_formation, no gene assigned.
- KLMA_40343_folding [endoplasmic reticulum] -> r 0113 1 fwd complex [cytoplasm]. r_0113_1_fwd_complex_formation, no gene assigned.
- KLMA_40343_folding [endoplasmic reticulum] -> r 0113 1 rvs complex [cytoplasm]. r_0113_1_rvs_complex_formation, no gene assigned.
- KLMA_70262_folding [endoplasmic reticulum] -> r 0113 3 fwd complex [cytoplasm]. r_0113_3_fwd_complex_formation, no gene assigned.
- KLMA_70262_folding [endoplasmic reticulum] -> r 0113 3 rvs complex [cytoplasm]. r_0113_3_rvs_complex_formation, no gene assigned.
- KLMA 10621 folding [mitochondrion] -> r 0122 1 complex [cytoplasm]. r_0122_1_complex_formation, no gene assigned.
- KLMA 30013 folding [mitochondrion] -> r 0122 2 complex [cytoplasm]. r_0122_2_complex_formation, no gene assigned.
- KLMA 50301 folding [mitochondrion] -> r 0123 3 complex [cytoplasm]. r_0123_3_complex_formation, no gene assigned.
- KLMA 60482 folding [mitochondrion] -> r 0123 4 complex [cytoplasm]. r_0123_4_complex_formation, no gene assigned.
- KLMA 60335 folding [mitochondrion] -> r 0125 complex [cytoplasm]. r_0125_complex_formation, no gene assigned.
- KLMA 60335 folding [mitochondrion] -> r 0126 complex [cytoplasm]. r_0126_complex_formation, no gene assigned.
- KLMA 60335 folding [mitochondrion] -> r 0127 complex [cytoplasm]. r_0127_complex_formation, no gene assigned.
- KLMA 60243 folding [peroxisome] -> r 0129 complex [cytoplasm]. r_0129_complex_formation, no gene assigned.
- KLMA 30243 folding [mitochondrion] -> r 0130 fwd complex [cytoplasm]. r_0130_fwd_complex_formation, no gene assigned.
- KLMA 30243 folding [mitochondrion] -> r 0130 rvs complex [cytoplasm]. r_0130_rvs_complex_formation, no gene assigned.
- KLMA 60462 folding [mitochondrion] -> r 0132 fwd complex [cytoplasm]. r_0132_fwd_complex_formation, no gene assigned.
- KLMA 60462 folding [mitochondrion] -> r 0132 rvs complex [cytoplasm]. r_0132_rvs_complex_formation, no gene assigned.
- KLMA 60401 folding [peroxisome] -> r 0134 1 complex [cytoplasm]. r_0134_1_complex_formation, no gene assigned.
- KLMA 70429 folding [mitochondrion] -> r 0136 2 fwd complex [cytoplasm]. r_0136_2_fwd_complex_formation, no gene assigned.
- KLMA 70429 folding [mitochondrion] -> r 0136 2 rvs complex [cytoplasm]. r_0136_2_rvs_complex_formation, no gene assigned.
- KLMA 20105 folding [mitochondrion] -> r 0138 1 fwd complex [cytoplasm]. r_0138_1_fwd_complex_formation, no gene assigned.
- KLMA 20105 folding [mitochondrion] -> r 0138 1 rvs complex [cytoplasm]. r_0138_1_rvs_complex_formation, no gene assigned.
- KLMA 70444 folding [mitochondrion] -> r 0138 2 fwd complex [cytoplasm]. r_0138_2_fwd_complex_formation, no gene assigned.
- KLMA 70444 folding [mitochondrion] -> r 0138 2 rvs complex [cytoplasm]. r_0138_2_rvs_complex_formation, no gene assigned.
- KLMA 70443 folding [mitochondrion] -> r 0140 complex [cytoplasm]. r_0140_complex_formation, no gene assigned.
- KLMA 10153 folding [mitochondrion] -> r 0141 1 fwd complex [cytoplasm]. r_0141_1_fwd_complex_formation, no gene assigned.
- KLMA 10153 folding [mitochondrion] -> r 0141 1 rvs complex [cytoplasm]. r_0141_1_rvs_complex_formation, no gene assigned.
- KLMA 30312 folding [mitochondrion] -> r 0141 2 fwd complex [cytoplasm]. r_0141_2_fwd_complex_formation, no gene assigned.
- KLMA 30312 folding [mitochondrion] -> r 0141 2 rvs complex [cytoplasm]. r_0141_2_rvs_complex_formation, no gene assigned.
- KLMA 30105 folding [mitochondrion] -> r 0144 1 complex [cytoplasm]. r_0144_1_complex_formation, no gene assigned.
- KLMA 30148 folding [mitochondrion] -> r 0144 2 complex [cytoplasm]. r_0144_2_complex_formation, no gene assigned.
- KLMA 30105 folding [mitochondrion] + KLMA 30148 folding [mitochondrion] -> r 0145 complex [cytoplasm]. r_0145_complex_formation, no gene assigned.
- KLMA_30028_folding [endoplasmic reticulum] -> r 0147 1 complex [cytoplasm]. r_0147_1_complex_formation, no gene assigned.
- KLMA_30028_folding [endoplasmic reticulum] -> r 0150 1 complex [cytoplasm]. r_0150_1_complex_formation, no gene assigned.
- KLMA_60281_folding [endoplasmic reticulum] -> r 0153 3 complex [cytoplasm]. r_0153_3_complex_formation, no gene assigned.
- KLMA 60401 folding [peroxisome] -> r 0163 1 complex [cytoplasm]. r_0163_1_complex_formation, no gene assigned.
- KLMA 40624 folding [mitochondrion] -> r 0167 2 fwd complex [cytoplasm]. r_0167_2_fwd_complex_formation, no gene assigned.
- KLMA 40624 folding [mitochondrion] -> r 0167 2 rvs complex [cytoplasm]. r_0167_2_rvs_complex_formation, no gene assigned.
- KLMA 40624 folding [mitochondrion] -> r 0168 2 fwd complex [cytoplasm]. r_0168_2_fwd_complex_formation, no gene assigned.
- KLMA 40624 folding [mitochondrion] -> r 0168 2 rvs complex [cytoplasm]. r_0168_2_rvs_complex_formation, no gene assigned.
- KLMA 50231 folding [mitochondrion] -> r 0169 1 complex [cytoplasm]. r_0169_1_complex_formation, no gene assigned.
- KLMA 50333 folding [mitochondrion] -> r 0169 2 complex [cytoplasm]. r_0169_2_complex_formation, no gene assigned.
- KLMA 50231 folding [mitochondrion] -> r 0170 1 complex [cytoplasm]. r_0170_1_complex_formation, no gene assigned.
- KLMA 50333 folding [mitochondrion] -> r 0170 2 complex [cytoplasm]. r_0170_2_complex_formation, no gene assigned.
- KLMA 30325 folding [peroxisome] -> r 0171 fwd complex [cytoplasm]. r_0171_fwd_complex_formation, no gene assigned.
- KLMA 30325 folding [peroxisome] -> r 0171 rvs complex [cytoplasm]. r_0171_rvs_complex_formation, no gene assigned.
- KLMA_70307_folding [mitochondrial membrane] -> r 0175 11 complex [cytoplasm]. r_0175_11_complex_formation, no gene assigned.
- KLMA 80159 folding [mitochondrion] -> r 0175 4 complex [cytoplasm]. r_0175_4_complex_formation, no gene assigned.
- KLMA 20263 folding [peroxisome] -> r 0179 2 complex [cytoplasm]. r_0179_2_complex_formation, no gene assigned.
- KLMA 20263 folding [peroxisome] -> r 0180 2 complex [cytoplasm]. r_0180_2_complex_formation, no gene assigned.
- KLMA_30107_folding [endoplasmic reticulum] -> r 0182 fwd complex [cytoplasm]. r_0182_fwd_complex_formation, no gene assigned.
- KLMA_30107_folding [endoplasmic reticulum] -> r 0182 rvs complex [cytoplasm]. r_0182_rvs_complex_formation, no gene assigned.
- KLMA 70426 folding [peroxisome] -> r 0183 1 fwd complex [cytoplasm]. r_0183_1_fwd_complex_formation, no gene assigned.
- KLMA 70426 folding [peroxisome] -> r 0183 1 rvs complex [cytoplasm]. r_0183_1_rvs_complex_formation, no gene assigned.
- KLMA 70426 folding [peroxisome] -> r 0184 fwd complex [cytoplasm]. r_0184_fwd_complex_formation, no gene assigned.
- KLMA 70426 folding [peroxisome] -> r 0184 rvs complex [cytoplasm]. r_0184_rvs_complex_formation, no gene assigned.
- KLMA 20263 folding [peroxisome] -> r 0185 2 complex [cytoplasm]. r_0185_2_complex_formation, no gene assigned.
- KLMA 20263 folding [peroxisome] -> r 0186 2 complex [cytoplasm]. r_0186_2_complex_formation, no gene assigned.
- KLMA 20263 folding [peroxisome] -> r 0187 2 complex [cytoplasm]. r_0187_2_complex_formation, no gene assigned.
- KLMA 20263 folding [peroxisome] -> r 0188 2 complex [cytoplasm]. r_0188_2_complex_formation, no gene assigned.
- KLMA 20263 folding [peroxisome] -> r 0189 2 complex [cytoplasm]. r_0189_2_complex_formation, no gene assigned.
- KLMA 70184 folding [mitochondrion] -> r 0198 complex [cytoplasm]. r_0198_complex_formation, no gene assigned.
- KLMA 70184 folding [mitochondrion] -> r 0199 complex [cytoplasm]. r_0199_complex_formation, no gene assigned.
- KLMA 60271 folding [mitochondrion] -> r 0208 fwd complex [cytoplasm]. r_0208_fwd_complex_formation, no gene assigned.
- KLMA 60271 folding [mitochondrion] -> r 0208 rvs complex [cytoplasm]. r_0208_rvs_complex_formation, no gene assigned.
- KLMA 60271 folding [mitochondrion] -> r 0209 fwd complex [cytoplasm]. r_0209_fwd_complex_formation, no gene assigned.
- KLMA 60271 folding [mitochondrion] -> r 0209 rvs complex [cytoplasm]. r_0209_rvs_complex_formation, no gene assigned.
- KLMA 60271 folding [mitochondrion] -> r 0227 fwd complex [cytoplasm]. r_0227_fwd_complex_formation, no gene assigned.
- KLMA 60271 folding [mitochondrion] -> r 0227 rvs complex [cytoplasm]. r_0227_rvs_complex_formation, no gene assigned.
- KLMA 60271 folding [mitochondrion] -> r 0228 fwd complex [cytoplasm]. r_0228_fwd_complex_formation, no gene assigned.
- KLMA 60271 folding [mitochondrion] -> r 0228 rvs complex [cytoplasm]. r_0228_rvs_complex_formation, no gene assigned.
- KLMA 70184 folding [mitochondrion] -> r 0229 1 complex [cytoplasm]. r_0229_1_complex_formation, no gene assigned.
- KLMA 70184 folding [mitochondrion] -> r 0230 1 complex [cytoplasm]. r_0230_1_complex_formation, no gene assigned.
- KLMA 60271 folding [mitochondrion] -> r 0236 fwd complex [cytoplasm]. r_0236_fwd_complex_formation, no gene assigned.
- KLMA 60271 folding [mitochondrion] -> r 0236 rvs complex [cytoplasm]. r_0236_rvs_complex_formation, no gene assigned.
- KLMA 60271 folding [mitochondrion] -> r 0237 fwd complex [cytoplasm]. r_0237_fwd_complex_formation, no gene assigned.
- KLMA 60271 folding [mitochondrion] -> r 0237 rvs complex [cytoplasm]. r_0237_rvs_complex_formation, no gene assigned.
- KLMA 70184 folding [mitochondrion] -> r 0238 1 complex [cytoplasm]. r_0238_1_complex_formation, no gene assigned.
- KLMA 60271 folding [mitochondrion] -> r 0241 fwd complex [cytoplasm]. r_0241_fwd_complex_formation, no gene assigned.
- KLMA 60271 folding [mitochondrion] -> r 0241 rvs complex [cytoplasm]. r_0241_rvs_complex_formation, no gene assigned.
- KLMA 60271 folding [mitochondrion] -> r 0242 fwd complex [cytoplasm]. r_0242_fwd_complex_formation, no gene assigned.
- KLMA 60271 folding [mitochondrion] -> r 0242 rvs complex [cytoplasm]. r_0242_rvs_complex_formation, no gene assigned.
- KLMA 70184 folding [mitochondrion] -> r 0243 1 complex [cytoplasm]. r_0243_1_complex_formation, no gene assigned.
- KLMA 60271 folding [mitochondrion] -> r 0246 fwd complex [cytoplasm]. r_0246_fwd_complex_formation, no gene assigned.
- KLMA 60271 folding [mitochondrion] -> r 0246 rvs complex [cytoplasm]. r_0246_rvs_complex_formation, no gene assigned.
- KLMA 60271 folding [mitochondrion] -> r 0247 fwd complex [cytoplasm]. r_0247_fwd_complex_formation, no gene assigned.
- KLMA 60271 folding [mitochondrion] -> r 0247 rvs complex [cytoplasm]. r_0247_rvs_complex_formation, no gene assigned.
- KLMA 70184 folding [mitochondrion] -> r 0248 1 complex [cytoplasm]. r_0248_1_complex_formation, no gene assigned.
- KLMA 60271 folding [mitochondrion] -> r 0253 fwd complex [cytoplasm]. r_0253_fwd_complex_formation, no gene assigned.
- KLMA 60271 folding [mitochondrion] -> r 0253 rvs complex [cytoplasm]. r_0253_rvs_complex_formation, no gene assigned.
- KLMA 60271 folding [mitochondrion] -> r 0254 fwd complex [cytoplasm]. r_0254_fwd_complex_formation, no gene assigned.
- KLMA 60271 folding [mitochondrion] -> r 0254 rvs complex [cytoplasm]. r_0254_rvs_complex_formation, no gene assigned.
- KLMA 70184 folding [mitochondrion] -> r 0255 1 complex [cytoplasm]. r_0255_1_complex_formation, no gene assigned.
- KLMA 60271 folding [mitochondrion] -> r 0258 fwd complex [cytoplasm]. r_0258_fwd_complex_formation, no gene assigned.
- KLMA 60271 folding [mitochondrion] -> r 0258 rvs complex [cytoplasm]. r_0258_rvs_complex_formation, no gene assigned.
- KLMA 60271 folding [mitochondrion] -> r 0259 fwd complex [cytoplasm]. r_0259_fwd_complex_formation, no gene assigned.
- KLMA 60271 folding [mitochondrion] -> r 0259 rvs complex [cytoplasm]. r_0259_rvs_complex_formation, no gene assigned.
- KLMA 70184 folding [mitochondrion] -> r 0260 1 complex [cytoplasm]. r_0260_1_complex_formation, no gene assigned.
- KLMA 60271 folding [mitochondrion] -> r 0273 fwd complex [cytoplasm]. r_0273_fwd_complex_formation, no gene assigned.
- KLMA 60271 folding [mitochondrion] -> r 0273 rvs complex [cytoplasm]. r_0273_rvs_complex_formation, no gene assigned.
- KLMA 60271 folding [mitochondrion] -> r 0274 fwd complex [cytoplasm]. r_0274_fwd_complex_formation, no gene assigned.
- KLMA 60271 folding [mitochondrion] -> r 0274 rvs complex [cytoplasm]. r_0274_rvs_complex_formation, no gene assigned.
- KLMA 60086 folding [peroxisome] -> r 0275 complex [cytoplasm]. r_0275_complex_formation, no gene assigned.
- KLMA 70426 folding [peroxisome] -> r 0278 fwd complex [cytoplasm]. r_0278_fwd_complex_formation, no gene assigned.
- KLMA 70426 folding [peroxisome] -> r 0278 rvs complex [cytoplasm]. r_0278_rvs_complex_formation, no gene assigned.
- KLMA 70426 folding [peroxisome] -> r 0279 fwd complex [cytoplasm]. r_0279_fwd_complex_formation, no gene assigned.
- KLMA 70426 folding [peroxisome] -> r 0279 rvs complex [cytoplasm]. r_0279_rvs_complex_formation, no gene assigned.
- KLMA 70426 folding [peroxisome] -> r 0280 1 fwd complex [cytoplasm]. r_0280_1_fwd_complex_formation, no gene assigned.
- KLMA 70426 folding [peroxisome] -> r 0280 1 rvs complex [cytoplasm]. r_0280_1_rvs_complex_formation, no gene assigned.
- KLMA 70426 folding [peroxisome] -> r 0281 1 fwd complex [cytoplasm]. r_0281_1_fwd_complex_formation, no gene assigned.
- KLMA 70426 folding [peroxisome] -> r 0281 1 rvs complex [cytoplasm]. r_0281_1_rvs_complex_formation, no gene assigned.
- KLMA 70426 folding [peroxisome] -> r 0282 fwd complex [cytoplasm]. r_0282_fwd_complex_formation, no gene assigned.
- KLMA 70426 folding [peroxisome] -> r 0282 rvs complex [cytoplasm]. r_0282_rvs_complex_formation, no gene assigned.
- KLMA 70426 folding [peroxisome] -> r 0283 fwd complex [cytoplasm]. r_0283_fwd_complex_formation, no gene assigned.
- KLMA 70426 folding [peroxisome] -> r 0283 rvs complex [cytoplasm]. r_0283_rvs_complex_formation, no gene assigned.
- KLMA 70426 folding [peroxisome] -> r 0284 1 fwd complex [cytoplasm]. r_0284_1_fwd_complex_formation, no gene assigned.
- KLMA 70426 folding [peroxisome] -> r 0284 1 rvs complex [cytoplasm]. r_0284_1_rvs_complex_formation, no gene assigned.
- KLMA 70426 folding [peroxisome] -> r 0285 fwd complex [cytoplasm]. r_0285_fwd_complex_formation, no gene assigned.
- KLMA 70426 folding [peroxisome] -> r 0285 rvs complex [cytoplasm]. r_0285_rvs_complex_formation, no gene assigned.
- KLMA 70426 folding [peroxisome] -> r 0286 fwd complex [cytoplasm]. r_0286_fwd_complex_formation, no gene assigned.
- KLMA 70426 folding [peroxisome] -> r 0286 rvs complex [cytoplasm]. r_0286_rvs_complex_formation, no gene assigned.
- KLMA 70426 folding [peroxisome] -> r 0287 1 fwd complex [cytoplasm]. r_0287_1_fwd_complex_formation, no gene assigned.
- KLMA 70426 folding [peroxisome] -> r 0287 1 rvs complex [cytoplasm]. r_0287_1_rvs_complex_formation, no gene assigned.
- KLMA 70426 folding [peroxisome] -> r 0288 1 fwd complex [cytoplasm]. r_0288_1_fwd_complex_formation, no gene assigned.
- KLMA 70426 folding [peroxisome] -> r 0288 1 rvs complex [cytoplasm]. r_0288_1_rvs_complex_formation, no gene assigned.
- KLMA 70426 folding [peroxisome] -> r 0289 1 fwd complex [cytoplasm]. r_0289_1_fwd_complex_formation, no gene assigned.
- KLMA 70426 folding [peroxisome] -> r 0289 1 rvs complex [cytoplasm]. r_0289_1_rvs_complex_formation, no gene assigned.
- KLMA 70426 folding [peroxisome] -> r 0290 1 fwd complex [cytoplasm]. r_0290_1_fwd_complex_formation, no gene assigned.
- KLMA 70426 folding [peroxisome] -> r 0290 1 rvs complex [cytoplasm]. r_0290_1_rvs_complex_formation, no gene assigned.
- KLMA 70426 folding [peroxisome] -> r 0291 fwd complex [cytoplasm]. r_0291_fwd_complex_formation, no gene assigned.
- KLMA 70426 folding [peroxisome] -> r 0291 rvs complex [cytoplasm]. r_0291_rvs_complex_formation, no gene assigned.
- KLMA 70426 folding [peroxisome] -> r 0292 fwd complex [cytoplasm]. r_0292_fwd_complex_formation, no gene assigned.
- KLMA 70426 folding [peroxisome] -> r 0292 rvs complex [cytoplasm]. r_0292_rvs_complex_formation, no gene assigned.
- KLMA 70426 folding [peroxisome] -> r 0293 1 fwd complex [cytoplasm]. r_0293_1_fwd_complex_formation, no gene assigned.
- KLMA 70426 folding [peroxisome] -> r 0293 1 rvs complex [cytoplasm]. r_0293_1_rvs_complex_formation, no gene assigned.
- KLMA 70426 folding [peroxisome] -> r 0294 1 fwd complex [cytoplasm]. r_0294_1_fwd_complex_formation, no gene assigned.
- KLMA 70426 folding [peroxisome] -> r 0294 1 rvs complex [cytoplasm]. r_0294_1_rvs_complex_formation, no gene assigned.
- KLMA 70426 folding [peroxisome] -> r 0295 fwd complex [cytoplasm]. r_0295_fwd_complex_formation, no gene assigned.
- KLMA 70426 folding [peroxisome] -> r 0295 rvs complex [cytoplasm]. r_0295_rvs_complex_formation, no gene assigned.
- KLMA 70426 folding [peroxisome] -> r 0296 fwd complex [cytoplasm]. r_0296_fwd_complex_formation, no gene assigned.
- KLMA 70426 folding [peroxisome] -> r 0296 rvs complex [cytoplasm]. r_0296_rvs_complex_formation, no gene assigned.
- KLMA 70426 folding [peroxisome] -> r 0297 1 fwd complex [cytoplasm]. r_0297_1_fwd_complex_formation, no gene assigned.
- KLMA 70426 folding [peroxisome] -> r 0297 1 rvs complex [cytoplasm]. r_0297_1_rvs_complex_formation, no gene assigned.
- KLMA 70426 folding [peroxisome] -> r 0298 1 fwd complex [cytoplasm]. r_0298_1_fwd_complex_formation, no gene assigned.
- KLMA 70426 folding [peroxisome] -> r 0298 1 rvs complex [cytoplasm]. r_0298_1_rvs_complex_formation, no gene assigned.
- KLMA 70426 folding [peroxisome] -> r 0299 fwd complex [cytoplasm]. r_0299_fwd_complex_formation, no gene assigned.
- KLMA 70426 folding [peroxisome] -> r 0299 rvs complex [cytoplasm]. r_0299_rvs_complex_formation, no gene assigned.
- KLMA 70426 folding [peroxisome] -> r 0300 fwd complex [cytoplasm]. r_0300_fwd_complex_formation, no gene assigned.
- KLMA 70426 folding [peroxisome] -> r 0300 rvs complex [cytoplasm]. r_0300_rvs_complex_formation, no gene assigned.
- KLMA 60271 folding [mitochondrion] -> r 0301 fwd complex [cytoplasm]. r_0301_fwd_complex_formation, no gene assigned.
- KLMA 60271 folding [mitochondrion] -> r 0301 rvs complex [cytoplasm]. r_0301_rvs_complex_formation, no gene assigned.
- KLMA 60271 folding [mitochondrion] -> r 0302 fwd complex [cytoplasm]. r_0302_fwd_complex_formation, no gene assigned.
- KLMA 60271 folding [mitochondrion] -> r 0302 rvs complex [cytoplasm]. r_0302_rvs_complex_formation, no gene assigned.
- KLMA 60271 folding [mitochondrion] -> r 0303 fwd complex [cytoplasm]. r_0303_fwd_complex_formation, no gene assigned.
- KLMA 60271 folding [mitochondrion] -> r 0303 rvs complex [cytoplasm]. r_0303_rvs_complex_formation, no gene assigned.
- KLMA 60271 folding [mitochondrion] -> r 0304 fwd complex [cytoplasm]. r_0304_fwd_complex_formation, no gene assigned.
- KLMA 60271 folding [mitochondrion] -> r 0304 rvs complex [cytoplasm]. r_0304_rvs_complex_formation, no gene assigned.
- KLMA 60271 folding [mitochondrion] -> r 0305 fwd complex [cytoplasm]. r_0305_fwd_complex_formation, no gene assigned.
- KLMA 60271 folding [mitochondrion] -> r 0305 rvs complex [cytoplasm]. r_0305_rvs_complex_formation, no gene assigned.
- KLMA 60271 folding [mitochondrion] -> r 0306 fwd complex [cytoplasm]. r_0306_fwd_complex_formation, no gene assigned.
- KLMA 60271 folding [mitochondrion] -> r 0306 rvs complex [cytoplasm]. r_0306_rvs_complex_formation, no gene assigned.
- KLMA 60271 folding [mitochondrion] -> r 0307 fwd complex [cytoplasm]. r_0307_fwd_complex_formation, no gene assigned.
- KLMA 60271 folding [mitochondrion] -> r 0307 rvs complex [cytoplasm]. r_0307_rvs_complex_formation, no gene assigned.
- KLMA 60271 folding [mitochondrion] -> r 0308 fwd complex [cytoplasm]. r_0308_fwd_complex_formation, no gene assigned.
- KLMA 60271 folding [mitochondrion] -> r 0308 rvs complex [cytoplasm]. r_0308_rvs_complex_formation, no gene assigned.
- KLMA 60271 folding [mitochondrion] -> r 0309 fwd complex [cytoplasm]. r_0309_fwd_complex_formation, no gene assigned.
- KLMA 60271 folding [mitochondrion] -> r 0309 rvs complex [cytoplasm]. r_0309_rvs_complex_formation, no gene assigned.
- KLMA 60271 folding [mitochondrion] -> r 0310 fwd complex [cytoplasm]. r_0310_fwd_complex_formation, no gene assigned.
- KLMA 60271 folding [mitochondrion] -> r 0310 rvs complex [cytoplasm]. r_0310_rvs_complex_formation, no gene assigned.
- KLMA_20722_folding [endoplasmic reticulum] -> r 0313 complex [cytoplasm]. r_0313_complex_formation, no gene assigned.
- KLMA_30221_folding [endoplasmic reticulum] -> r 0314 complex [cytoplasm]. r_0314_complex_formation, no gene assigned.
- KLMA_20722_folding [endoplasmic reticulum] -> r 0315 complex [cytoplasm]. r_0315_complex_formation, no gene assigned.
- KLMA_20551_folding [endoplasmic reticulum] -> r 0320 complex [cytoplasm]. r_0320_complex_formation, no gene assigned.
- KLMA_20308_folding [endoplasmic reticulum] -> r 0325 complex [cytoplasm]. r_0325_complex_formation, no gene assigned.
- KLMA_60417_folding [endoplasmic reticulum] -> r 0326 complex [cytoplasm]. r_0326_complex_formation, no gene assigned.
- KLMA_50284_folding [endoplasmic reticulum] -> r 0327 complex [cytoplasm]. r_0327_complex_formation, no gene assigned.
- KLMA 70426 folding [peroxisome] -> r 0331 1 fwd complex [cytoplasm]. r_0331_1_fwd_complex_formation, no gene assigned.
- KLMA 70426 folding [peroxisome] -> r 0331 1 rvs complex [cytoplasm]. r_0331_1_rvs_complex_formation, no gene assigned.
- KLMA 70426 folding [peroxisome] -> r 0332 fwd complex [cytoplasm]. r_0332_fwd_complex_formation, no gene assigned.
- KLMA 70426 folding [peroxisome] -> r 0332 rvs complex [cytoplasm]. r_0332_rvs_complex_formation, no gene assigned.
- KLMA_60455_folding [endoplasmic reticulum] -> r 0337 complex [cytoplasm]. r_0337_complex_formation, no gene assigned.
- KLMA_60455_folding [endoplasmic reticulum] -> r 0338 complex [cytoplasm]. r_0338_complex_formation, no gene assigned.
- KLMA_60455_folding [endoplasmic reticulum] -> r 0339 complex [cytoplasm]. r_0339_complex_formation, no gene assigned.
- KLMA_30247_folding [endoplasmic reticulum] -> r 0342 1 complex [cytoplasm]. r_0342_1_complex_formation, no gene assigned.
- KLMA_30327_folding [endoplasmic reticulum] -> r 0342 2 complex [cytoplasm]. r_0342_2_complex_formation, no gene assigned.
- KLMA 20158 folding [mitochondrion] -> r 0345 4 complex [cytoplasm]. r_0345_4_complex_formation, no gene assigned.
- KLMA_30505_folding [endoplasmic reticulum] -> r 0349 1 complex [cytoplasm]. r_0349_1_complex_formation, no gene assigned.
- KLMA_60426_folding [endoplasmic reticulum] -> r 0349 4 complex [cytoplasm]. r_0349_4_complex_formation, no gene assigned.
- KLMA 10741 folding [nucleus] -> r 0349 5 complex [cytoplasm]. r_0349_5_complex_formation, no gene assigned.
- KLMA_10508_folding [endoplasmic reticulum] -> r 0349 7 complex [cytoplasm]. r_0349_7_complex_formation, no gene assigned.
- KLMA_30505_folding [endoplasmic reticulum] -> r 0351 1 complex [cytoplasm]. r_0351_1_complex_formation, no gene assigned.
- KLMA_60426_folding [endoplasmic reticulum] -> r 0351 4 complex [cytoplasm]. r_0351_4_complex_formation, no gene assigned.
- KLMA 10741 folding [nucleus] -> r 0351 5 complex [cytoplasm]. r_0351_5_complex_formation, no gene assigned.
- KLMA_10508_folding [endoplasmic reticulum] -> r 0351 7 complex [cytoplasm]. r_0351_7_complex_formation, no gene assigned.
- KLMA 30722 folding [mitochondrion] -> r 0356 complex [cytoplasm]. r_0356_complex_formation, no gene assigned.

Subsystem: Transport